One subsystem of EMBL GEMs Coprococcus eutactus ATCC 27759, a genome-scale metabolic model of Coprococcus eutactus ATCC 27759: 59 reactions and 37 genes.
The model file names no subsystems; reactions are grouped by the subsystem or pathway that their identifiers have in BiGG, VMH, KEGG or MetaCyc, so a group may be only a fragment of its pathway.

1. 2  hydroxymethyl phenol transport inout via proton symport
   H+ [extracellular space] + 2 Hydroxymethyl phenol [extracellular space] <=> H+ [cytosol] + 2 Hydroxymethyl phenol [cytosol]

2. L-arabinose transport via ABC system, EC 3.6.3.17
   ATP [cytosol] + H2O [cytosol] + L-Arabinose [extracellular space] => ADP [cytosol] + L-Arabinose [cytosol] + H+ [cytosol] + Phosphate [cytosol]

3. L-arabinose transport via proton symport
   L-Arabinose [extracellular space] + H+ [extracellular space] <=> L-Arabinose [cytosol] + H+ [cytosol]
   Genes: NQ536_RS11325

4. Arbutin transport via PEPPyr PTS
   Phosphoenolpyruvate [cytosol] + Arbutin [extracellular space] => Arbutin 6-phosphate [cytosol] + Pyruvate [cytosol]

5. Calcium efflux  via ABC system, EC 3.6.3, 3.6.3.8
   ATP [cytosol] + Calcium [cytosol] + H2O [cytosol] => ADP [cytosol] + H+ [cytosol] + Phosphate [cytosol] + Calcium [extracellular space]
   Genes: NQ536_RS12510

6. Cadmium transport out via ABC system, EC 3.6.3.46
   ATP [cytosol] + Cadmium [cytosol] + H2O [cytosol] => ADP [cytosol] + H+ [cytosol] + Phosphate [cytosol] + Cadmium [extracellular space]
   Genes: NQ536_RS10225 or NQ536_RS11675

7. Citrate transport in via Mn complex
   Citrate [extracellular space] + H+ [extracellular space] + Mn2+ [extracellular space] => Citrate [cytosol] + H+ [cytosol] + Mn2+ [cytosol]

8. Citrate transport in via Zn complex
   Citrate [extracellular space] + H+ [extracellular space] + Zinc [extracellular space] => Citrate [cytosol] + H+ [cytosol] + Zinc [cytosol]

9. CMP transport inout via proton symport
   CMP [extracellular space] + H+ [extracellular space] <=> CMP [cytosol] + H+ [cytosol]

10. D-alanine transport via proton symport
   D-Alanine [extracellular space] + H+ [extracellular space] <=> D-Alanine [cytosol] + H+ [cytosol]
   Genes: NQ536_RS07320

11. Dodecanoate transport via proton symport
   Dodecanoate (n-C12:0) [periplasm] + H+ [periplasm] => Dodecanoate (n-C12:0) [cytosol] + H+ [cytosol]

12. Dextrin transport in via proton symport
   H+ [extracellular space] + Dextrin [extracellular space] => H+ [cytosol] + Dextrin [cytosol]

13. Dipeptide transport via ABC system  cgly
   ATP [cytosol] + H2O [cytosol] + Cys-Gly [extracellular space] => ADP [cytosol] + Cys-Gly [cytosol] + H+ [cytosol] + Phosphate [cytosol]

14. D-serine transport via proton symport
   H+ [extracellular space] + D-Serine [extracellular space] <=> H+ [cytosol] + D-Serine [cytosol]
   Genes: NQ536_RS07320

15. Iron (II) transport via ABC system
   ATP [cytosol] + H2O [cytosol] + Fe2+ [extracellular space] => ADP [cytosol] + Fe2+ [cytosol] + H+ [cytosol] + Phosphate [cytosol]
   Genes: obgE or feoB or feoB or (NQ536_RS06265 and feoB)

16. Formate transport in via proton symport
   Formate [extracellular space] + H+ [extracellular space] => Formate [cytosol] + H+ [cytosol]
   Genes: NQ536_RS06075

17. D-fructose transport via PEP:Pyr PTS
   Phosphoenolpyruvate [cytosol] + D-Fructose [extracellular space] => D-Fructose 1-phosphate [cytosol] + Pyruvate [cytosol]
   Genes: NQ536_RS02840 or (ptsP and NQ536_RS02840 and NQ536_RS03605)

18. D-galactose transport via ABC system, EC 3.6.3.17
   ATP [cytosol] + H2O [cytosol] + D-Galactose [extracellular space] => ADP [cytosol] + D-Galactose [cytosol] + H+ [cytosol] + Phosphate [cytosol]
   Genes: NQ536_RS13480 or (NQ536_RS13480 and NQ536_RS13505 and NQ536_RS13510)

19. Galactitol transport via PEP:Pyr PTS
   Phosphoenolpyruvate [cytosol] + Galactitol [extracellular space] => Galactitol 1-phosphate [cytosol] + Pyruvate [cytosol]

20. D-glucose transport via PEP:Pyr PTS
   Phosphoenolpyruvate [cytosol] + D-Glucose [extracellular space] => D-Glucose 6-phosphate [cytosol] + Pyruvate [cytosol]
   Genes: ptsP and NQ536_RS00650 and NQ536_RS03605

21. L-glutamate transport via ABC system, EC 3.6.3.21
   ATP [cytosol] + H2O [cytosol] + L-Glutamate [extracellular space] => ADP [cytosol] + L-Glutamate [cytosol] + H+ [cytosol] + Phosphate [cytosol]
   Genes: NQ536_RS07375 and NQ536_RS07380

22. L glutamate transport via proton symport  reversible
   L-Glutamate [extracellular space] + H+ [extracellular space] <=> L-Glutamate [cytosol] + H+ [cytosol]
   Genes: gltS

23. Na+/glutamate symport
   L-Glutamate [extracellular space] + Sodium [extracellular space] => L-Glutamate [cytosol] + Sodium [cytosol]
   Genes: gltS

24. Hexadecanoate transport via proton symport
   H+ [extracellular space] + Hexadecanoate (n-C16:0) [extracellular space] => H+ [cytosol] + Hexadecanoate (n-C16:0) [cytosol]

25. Hexadecanoate transport via proton symport
   H+ [periplasm] + Hexadecanoate (n-C16:0) [periplasm] => H+ [cytosol] + Hexadecanoate (n-C16:0) [cytosol]

26. Hydroquinone transport inout via proton symport
   H+ [extracellular space] + Hydroquinone [extracellular space] <=> H+ [cytosol] + Hydroquinone [cytosol]

27. Indoleacetaldehyde transport  extracellular
   Indole 3 acetaldehyde [cytosol] <=> Indole 3 acetaldehyde [extracellular space]

28. L isoleucine reversible transport via proton symport
   H+ [extracellular space] + L-Isoleucine [extracellular space] <=> H+ [cytosol] + L-Isoleucine [cytosol]
   Genes: NQ536_RS10815 and WP_044997886.1

29. Potassium transport via uniport (facilitated diffusion)
   Potassium [extracellular space] => Potassium [cytosol]
   Genes: NQ536_RS09755

30. Lactose transport via ABC system (import)
   ATP [cytosol] + H2O [cytosol] + Lactose [extracellular space] => ADP [cytosol] + H+ [cytosol] + Lactose [cytosol] + Phosphate [cytosol]

31. L leucine reversible transport via proton symport
   H+ [extracellular space] + L-Leucine [extracellular space] <=> H+ [cytosol] + L-Leucine [cytosol]
   Genes: NQ536_RS10815 and WP_044997886.1

32. Malate HNa lactate antiporter
   L-Lactate [cytosol] + Sodium [cytosol] + 2 H+ [extracellular space] + L-Malate [extracellular space] => 2 H+ [cytosol] + L-Malate [cytosol] + L-Lactate [extracellular space] + Sodium [extracellular space]
   Genes: NQ536_RS03445

33. Maltose transport via ABC system, EC 3.6.3.19
   ATP [cytosol] + H2O [cytosol] + Maltose [extracellular space] => ADP [cytosol] + H+ [cytosol] + Maltose [cytosol] + Phosphate [cytosol]
   Genes: NQ536_RS02300 and NQ536_RS00720 and WP_004852651.1

34. Maltotriose transport via ABC system, EC 3.6.3
   ATP [cytosol] + H2O [cytosol] + Maltotriose [extracellular space] => ADP [cytosol] + H+ [cytosol] + Maltotriose [cytosol] + Phosphate [cytosol]

35. Mannotetraose transport via ABC transporter
   ATP [cytosol] + H2O [cytosol] + Mannotetraose [extracellular space] => ADP [cytosol] + H+ [cytosol] + Phosphate [cytosol] + Mannotetraose [cytosol]

36. Magnesium transport via ABC system, EC 3.6.3.2
   ATP [cytosol] + H2O [cytosol] + Magnesium [extracellular space] => ADP [cytosol] + H+ [cytosol] + Magnesium [cytosol] + Phosphate [cytosol]
   Genes: NQ536_RS09475

37. Manganese transport in via proton symport
   H+ [extracellular space] + Mn2+ [extracellular space] => H+ [cytosol] + Mn2+ [cytosol]

38. Nitrite transport in via proton symport, reversible
   H+ [extracellular space] + Nitrite [extracellular space] <=> H+ [cytosol] + Nitrite [cytosol]

39. O-antigen unit (O5) translocase
   H+ [periplasm] + Undecaprenyl diphosphate galactose-rhamnose-mannose-abequose-acetyl [cytosol] => H+ [cytosol] + Undecaprenyl diphosphate galactose-rhamnose-mannose-abequose-acetyl [periplasm]

40. O-antigen unit (O5) translocase
   Undecaprenyl diphosphate galactose-rhamnose-mannose-abequose-acetyl [periplasm] => Undecaprenyl diphosphate galactose-rhamnose-mannose-abequose-acetyl [extracellular space]

41. Oxalate transport in via proton symport
   H+ [extracellular space] + Oxalate [extracellular space] => H+ [cytosol] + Oxalate [cytosol]

42. PACt2r
   H+ [extracellular space] + Phenylacetic acid [extracellular space] <=> H+ [cytosol] + Phenylacetic acid [cytosol]

43. Pdima translocase
   Phthiocerol dimycocerosate A (Mtb) [cytosol] => Phthiocerol dimycocerosate A (Mtb) [extracellular space]

44. Phosphate transport via ABC system, EC 3.6.3.27
   ATP [cytosol] + H2O [cytosol] + Phosphate [extracellular space] => ADP [cytosol] + H+ [cytosol] + 2 Phosphate [cytosol]
   Genes: pstB or (NQ536_RS10605 and pstC and pstB and WP_044997893.1)

45. Phosphate transport in/out via three Na+ symporter
   3 Sodium [extracellular space] + Phosphate [extracellular space] => 3 Sodium [cytosol] + Phosphate [cytosol]
   Genes: NQ536_RS10635

46. Raffinose transport in via proton symport
   H+ [extracellular space] + Raffinose [extracellular space] => H+ [cytosol] + Raffinose [cytosol]

47. Sulfate transport in via proton symport
   H+ [extracellular space] + Sulfate [extracellular space] => H+ [cytosol] + Sulfate [cytosol]
   Genes: NQ536_RS04990

48. Sulfur diffusion
   Sulfur [extracellular space] <=> Sulfur [cytosol]
   Genes: none (spontaneous)

49. Sulfate transport via ABC system, EC 3.6.3.25
   ATP [cytosol] + H2O [cytosol] + Sulfate [extracellular space] => ADP [cytosol] + H+ [cytosol] + Phosphate [cytosol] + Sulfate [cytosol]
   Genes: NQ536_RS04990

50. Thiosulfate transport via ABC system, EC 3.6.3.25
   ATP [cytosol] + H2O [cytosol] + Thiosulfate [extracellular space] => ADP [cytosol] + H+ [cytosol] + Phosphate [cytosol] + Thiosulfate [cytosol]
   Genes: NQ536_RS04990

51. Tetradecanoate transport via proton symport
   H+ [periplasm] + Tetradecanoate (n-C14:0) [periplasm] => H+ [cytosol] + Tetradecanoate (n-C14:0) [cytosol]

52. Uracil transport in via proton symport
   H+ [extracellular space] + Uracil [extracellular space] => H+ [cytosol] + Uracil [cytosol]
   Genes: NQ536_RS11650

53. Urate permease
   H+ [extracellular space] + Urate [extracellular space] <=> H+ [cytosol] + Urate [cytosol]
   Genes: NQ536_RS09925

54. L valine reversible transport via proton symport
   H+ [extracellular space] + L-Valine [extracellular space] <=> H+ [cytosol] + L-Valine [cytosol]
   Genes: NQ536_RS10815 and WP_044997886.1

55. Xanthine transport in via proton symport
   H+ [extracellular space] + Xanthine [extracellular space] => H+ [cytosol] + Xanthine [cytosol]
   Genes: NQ536_RS09925 or WP_044998341.1

56. Citrate transport in via Co complex
   Citrate [extracellular space] + Co2+ [extracellular space] + H+ [extracellular space] => Citrate [cytosol] + Co2+ [cytosol] + H+ [cytosol]

57. Cobalt (Co+2) transport via diffusion (extracellular to cytoplasm)
   Co2+ [cytosol] <=> Co2+ [extracellular space]

58. Copper transport via ABC system, EC 3.6.3.4
   ATP [cytosol] + H2O [cytosol] + Cu2+ [extracellular space] => ADP [cytosol] + Cu2+ [cytosol] + H+ [cytosol] + Phosphate [cytosol]

59. Copper export via ATPase, EC 3.6.3.4
   ATP [cytosol] + Cu2+ [cytosol] + H2O [cytosol] => ADP [cytosol] + H+ [cytosol] + Phosphate [cytosol] + Cu2+ [extracellular space]
   Genes: WP_004849121.1

Genes: NQ536_RS11325, NQ536_RS12510, NQ536_RS10225, NQ536_RS11675, WP_004849121.1, NQ536_RS07320, obgE, feoB, NQ536_RS06265, NQ536_RS06075, NQ536_RS02840, ptsP, NQ536_RS03605, NQ536_RS13480, NQ536_RS13505, NQ536_RS13510, NQ536_RS00650, NQ536_RS07375, NQ536_RS07380, gltS, NQ536_RS10815, WP_044997886.1, NQ536_RS09755, NQ536_RS03445, NQ536_RS02300, NQ536_RS00720, WP_004852651.1, NQ536_RS09475, pstB, NQ536_RS10605, pstC, WP_044997893.1, NQ536_RS10635, NQ536_RS04990, NQ536_RS11650, NQ536_RS09925, WP_044998341.1

Subsystem: Transport